akk_GCF_026072915.1 (Zhangjyfree/fast-mic-manuscript): acyl-[acyl-carrier protein] thioesterase pathway
Organism: an organism or community that the file does not name
6 reactions and 3 genes.

- H2O + Dodecanoyl-ACP -> H+ + ACP + ddca in the cytosol. Dodecanoyl-[acyl-carrier-protein] hydrolase (EC 3.1.2.21), encoded by NZ_AP025943_1_1271 or NZ_AP025943_1_640 or NZ_AP025943_1_922.
- H2O + Decanoyl-ACP -> H+ + ACP + Decanoate in the cytosol. fatty-acyl-ACP hydrolase (EC 3.1.2.14), no gene assigned.
- H2O + Myristoyl-ACP -> H+ + ACP + Myristic acid in the cytosol. fatty-acyl-ACP hydrolase (EC 3.1.2.14), no gene assigned.
- H2O + Octanoyl-ACP -> H+ + ACP + octanoate in the cytosol. fatty-acyl-ACP hydrolase (EC 3.1.2.14), no gene assigned.
- H2O + Octadecanoyl-ACP -> H+ + ACP + ocdca in the cytosol. fatty-acyl-ACP hydrolase (EC 3.1.2.14), no gene assigned.
- H2O + Stearoyl-[acyl-carrier protein] -> H+ + ACP + ocdca in the cytosol. RXN-9548 (EC 3.1.2.14), no gene assigned.